One subsystem of BL (cumbof/muODE), a genome-scale metabolic model of an organism or community that the file does not name: 14 reactions and 6 genes.

1. UDPglucose 4-epimerase, EC 5.1.3.2
   UDP-glucose ⇌ UDP-galactose  (cytosol)
   Genes: CP001095_1_2232 or CP001095_1_535

2. UDPglucose:alpha-D-galactose-1-phosphate uridylyltransferase, EC 2.7.7.12
   UDP-glucose + D-Galactose 1-phosphate ⇌ Glucose-1-phosphate + UDP-galactose  (cytosol)
   Genes: CP001095_1_2126 or CP001095_1_2233

3. alpha-D-Glucose 1-phosphate 1,6-phosphomutase, EC 5.4.2.2
   Glucose-1-phosphate ⇌ D-glucose-6-phosphate  (cytosol)
   Genes: CP001095_1_2245

4. alpha-D-glucose 1,6-phosphomutase, EC 5.4.2.2
   Glucose-1-phosphate ⇌ beta-D-Glucose 6-phosphate  (cytosol)
   Genes: CP001095_1_2245

5. UDP-N-acetyl-D-glucosamine 4-epimerase, EC 5.1.3.2
   UDP-N-acetylglucosamine ⇌ UDP-N-acetyl-D-galactosamine  (cytosol)
   Genes: CP001095_1_2232

6. D-Ribose 1,5-phosphomutase, EC 5.4.2.2
   Ribose 1-phosphate ⇌ ribose-5-phosphate  (cytosol)
   Genes: CP001095_1_2245

7. D-glucose 1-epimerase, EC 5.1.3.3
   D-Glucose ⇌ beta-D-Glucose  (cytosol)

8. dTDPglucose 4-epimerase, EC 5.1.3.2
   dTDPglucose ⇌ dTDP-galactose  (cytosol)
   Genes: CP001095_1_2232 or CP001095_1_535

9. alpha-D-Hexose 1-phosphate 1,6-phosphomutase, EC 5.4.2.2
   alpha-D-Hexose 1-phosphate ⇌ alpha-D-Hexose 6-phosphate  (cytosol)
   Genes: CP001095_1_2245

10. aldose-1-epimerase, EC 5.1.3.3
   beta D-Galactose ⇌ Galactose  (cytosol)

11. ATP:D-galactose 1-phosphotransferase, EC 2.7.1.6
   ATP + Galactose → H+ + ADP + D-Galactose 1-phosphate  (cytosol)
   Genes: CP001095_1_2125

12. D-Ribose 1,5-phosphomutase, EC 5.4.2.2
   Ribose 1-phosphate ⇌ alpha-D-Ribose 5-phosphate  (cytosol)
   Genes: CP001095_1_2245

13. ATP:D-galactose 1-phosphotransferase, EC 2.7.1.6
   ATP + beta D-Galactose → H+ + ADP + D-Galactose 1-phosphate  (cytosol)
   Genes: CP001095_1_2125

14. ATP:D-galactose 1-phosphotransferase, EC 2.7.1.6
   ATP + alpha-D-Galactose → H+ + ADP + D-Galactose 1-phosphate  (cytosol)
   Genes: CP001095_1_2125

Genes: CP001095_1_2232, CP001095_1_535, CP001095_1_2126, CP001095_1_2233, CP001095_1_2245, CP001095_1_2125

Subsystem: D-galactose degradation I (Leloir pathway)